Lysine biosynthesis - Klebsiella michiganensis HKOPL1
KEGG pathway koy00300
Organism: Klebsiella michiganensis HKOPL1 (Prokaryotes > Bacteria > Enterobacteria > Klebsiella)
The steps and any description are KEGG's general ones. This genome's genes are matched to them by orthology.
Class: Metabolism > Amino acid metabolism

[Lysine biosynthesis, succinyl-DAP pathway, aspartate => lysine (module M00016, complete in this genome)]
(1) L-Aspartate => 4-Phospho-L-aspartate. ATP + L-Aspartate <=> ADP + 4-Phospho-L-aspartate (R00480, EC 2.7.2.4). Catalysed by aspartate kinase: J415_01585; bifunctional aspartokinase / homoserine dehydrogenase 1: thrA (J415_27325); bifunctional aspartokinase / homoserine dehydrogenase 2: metL (J415_02430).
(2) 4-Phospho-L-aspartate => L-Aspartate 4-semialdehyde. L-Aspartate 4-semialdehyde + Orthophosphate + NADP+ <=> 4-Phospho-L-aspartate + NADPH + H+ (R02291, EC 1.2.1.11). Catalysed by aspartate-semialdehyde dehydrogenase: J415_05020, J415_18365.
(3) L-Aspartate 4-semialdehyde => (2S,4S)-4-Hydroxy-2,3,4,5-tetrahydrodipicolinate. L-Aspartate 4-semialdehyde + Pyruvate <=> (2S,4S)-4-Hydroxy-2,3,4,5-tetrahydrodipicolinate + H2O (R10147, EC 4.3.3.7). Catalysed by 4-hydroxy-tetrahydrodipicolinate synthase: J415_10530, J415_13535, J415_21190, J415_25795.
(4) (2S,4S)-4-Hydroxy-2,3,4,5-tetrahydrodipicolinate => 2,3,4,5-Tetrahydrodipicolinate. 2,3,4,5-Tetrahydrodipicolinate + NAD+ + H2O <=> (2S,4S)-4-Hydroxy-2,3,4,5-tetrahydrodipicolinate + NADH + H+ (R04198, EC 1.17.1.8). Catalysed by 4-hydroxy-tetrahydrodipicolinate reductase: J415_27070. Alternatively: 2,3,4,5-Tetrahydrodipicolinate + NADP+ + H2O <=> (2S,4S)-4-Hydroxy-2,3,4,5-tetrahydrodipicolinate + NADPH + H+ (R04199, EC 1.17.1.8). Catalysed by 4-hydroxy-tetrahydrodipicolinate reductase: J415_27070.
(5) 2,3,4,5-Tetrahydrodipicolinate => N-Succinyl-2-L-amino-6-oxoheptanedioate. Succinyl-CoA + 2,3,4,5-Tetrahydrodipicolinate + H2O <=> CoA + N-Succinyl-2-L-amino-6-oxoheptanedioate (R04365, EC 2.3.1.117). Catalysed by 2,3,4,5-tetrahydropyridine-2,6-dicarboxylate N-succinyltransferase: J415_25695, dapD (J415_26280).
(6) N-Succinyl-2-L-amino-6-oxoheptanedioate <=> N-Succinyl-LL-2,6-diaminoheptanedioate. N-Succinyl-LL-2,6-diaminoheptanedioate + 2-Oxoglutarate <=> N-Succinyl-2-L-amino-6-oxoheptanedioate + L-Glutamate (R04475, EC 2.6.1.17). Catalysed by acetylornithine/N-succinyldiaminopimelate aminotransferase: argD (J415_05235).
(7) N-Succinyl-LL-2,6-diaminoheptanedioate => LL-2,6-Diaminoheptanedioate. N-Succinyl-LL-2,6-diaminoheptanedioate + H2O <=> Succinate + LL-2,6-Diaminoheptanedioate (R02734, EC 3.5.1.18). Catalysed by succinyl-diaminopimelate desuccinylase: J415_10565, J415_16875.
(8) LL-2,6-Diaminoheptanedioate <=> meso-2,6-Diaminoheptanedioate (R02735, EC 5.1.1.7). Catalysed by diaminopimelate epimerase: dapF (J415_02080).
(9) meso-2,6-Diaminoheptanedioate => L-Lysine. meso-2,6-Diaminoheptanedioate <=> L-Lysine + CO2 (R00451, EC 4.1.1.20). Catalysed by diaminopimelate decarboxylase: J415_08010.

[Further reactions]
- 2-Oxoadipate <=> L-2-Aminoadipate. L-2-Aminoadipate + 2-Oxoglutarate <=> 2-Oxoadipate + L-Glutamate (R01939, EC 2.6.1.39). Catalysed by 2-aminoadipate transaminase: J415_06935.
- meso-2,6-Diaminoheptanedioate => UDP-N-acetylmuramoyl-L-alanyl-gamma-D-glutamyl-meso-2,6-diaminopimelate. ATP + UDP-N-acetylmuramoyl-L-alanyl-D-glutamate + meso-2,6-Diaminoheptanedioate <=> ADP + Orthophosphate + UDP-N-acetylmuramoyl-L-alanyl-gamma-D-glutamyl-meso-2,6-diaminopimelate (R02788, EC 6.3.2.13). Catalysed by UDP-N-acetylmuramoyl-L-alanyl-D-glutamate--2,6-diaminopimelate ligase: murE (J415_26815).
- UDP-N-acetylmuramoyl-L-alanyl-gamma-D-glutamyl-meso-2,6-diaminopimelate => UDP-N-acetylmuramoyl-L-alanyl-D-glutamyl-6-carboxy-L-lysyl-D-alanyl-D-alanine. ATP + UDP-N-acetylmuramoyl-L-alanyl-gamma-D-glutamyl-meso-2,6-diaminopimelate + D-Alanyl-D-alanine <=> ADP + Orthophosphate + UDP-N-acetylmuramoyl-L-alanyl-D-glutamyl-6-carboxy-L-lysyl-D-alanyl-D-alanine (R04617, EC 6.3.2.10). Catalysed by UDP-N-acetylmuramoyl-tripeptide--D-alanyl-D-alanine ligase: murF (J415_26810).
- L-Homoserine <=> L-Aspartate 4-semialdehyde. L-Homoserine + NAD+ <=> L-Aspartate 4-semialdehyde + NADH + H+ (R01773, EC 1.1.1.3). Catalysed by bifunctional aspartokinase / homoserine dehydrogenase 1: thrA; bifunctional aspartokinase / homoserine dehydrogenase 2: metL.
- L-Homoserine <=> L-Aspartate 4-semialdehyde. L-Homoserine + NADP+ <=> L-Aspartate 4-semialdehyde + NADPH + H+ (R01775, EC 1.1.1.3). Catalysed by bifunctional aspartokinase / homoserine dehydrogenase 1: thrA; bifunctional aspartokinase / homoserine dehydrogenase 2: metL.

[Modules complete in this genome]
- Lysine biosynthesis, succinyl-DAP pathway, aspartate => lysine (M00016)
